One subsystem of 566.7 (emmamglass/ProbioticsAndWomensHealth), a genome-scale metabolic model of Pseudescherichia vulneris: 4 reactions and 4 genes.
The model file names no subsystems; reactions are grouped by the subsystem or pathway that their identifiers have in BiGG, VMH, KEGG or MetaCyc, so a group may be only a fragment of its pathway.
The model names genes by KEGG entries, such as swi:Swit_2469. These are probably homologs, not this organism's own genes.

1. NIT2 (NITRILASE 2), EC 3.5.5.1
   NH3 + PACT → Benzyl cyanide + 2 H2O + H+  (cytosol)
   Genes: swi:Swit_2469

2. rxn03704, EC 1.13.11.2
   3-Vinylcatechol + O2 → 2-Hydroxy-6-oxoocta-2,4,7-trienoate + H+  (cytosol)
   Genes: nno:NONO_c44050

3. 2-Hydroxy-6-oxoocta-2,4,7-trienoate formylhydrolase, EC 3.7.1.9
   2-Hydroxy-6-oxoocta-2,4,7-trienoate + H2O → Acrylate + H+ + Oxopent-4-enoate  (cytosol)
   Genes: ica:Intca_1090

4. Acrylamidase, EC 3.5.1.4
   Acrylamide + H2O → NH3 + Acrylate  (cytosol)
   Genes: lagg:B0E33_10030

Genes: swi:Swit_2469, nno:NONO_c44050, ica:Intca_1090, lagg:B0E33_10030

Subsystem: Styrene degradation